One subsystem of SRR9205994.asm1 (Gibbons-Lab/2021_microbiome_course_data), a genome-scale metabolic model of an organism or community that the file does not name: 3 reactions and 6 genes.
The model file names no subsystems; reactions are grouped by the subsystem or pathway that their identifiers have in BiGG, VMH, KEGG or MetaCyc, so a group may be only a fragment of its pathway.

1. Dihydrofolate reductase (NAD+), EC 1.5.1.3
   7,8-Dihydrofolate + H+ + NADH => NAD+ + 5,6,7,8-Tetrahydrofolate  (cytosol)
   Genes: k141_98_294 or k141_98_295

2. Glycine cleavage complex, EC 2.1.2.10
   S Aminomethyldihydrolipoylprotein CH6NS2X + 5,6,7,8-Tetrahydrofolate => Dihydrolipolprotein H2S2X + 5,10-Methylenetetrahydrofolate + Ammonium  (cytosol)
   Genes: k141_3_147 or k141_3_149 or (k141_3_148 and k141_3_149)

3. FGFT_1
   N1-(5-Phospho-D-ribosyl)glycinamide + H2O + 5,10-Methenyltetrahydrofolate => N2-Formyl-N1-(5-phospho-D-ribosyl)glycinamide + 2 H+ + 5,6,7,8-Tetrahydrofolate  (cytosol)
   Genes: k141_48_3

Subsystem: One carbon pool by folate